Reactions with no subsystem in Burkholderia gladioli
Subsystem of Burkholderia.gladioli_14_model (LanCong07/maize), a genome-scale metabolic model of Burkholderia gladioli. It holds 100 reactions and 2 genes.

1. Acyl-CoA dehydrogenase (decanoyl-CoA) (ACOAD4), EC 1.3.99.3
   Decanoyl-CoA (n-C10:0CoA) + NAD+ => Trans-Dec-2-enoyl-CoA + H+ + NADH  (cytosol)

2. Acyl-CoA dehydrogenase (dodecanoyl-CoA) (ACOAD5)
   Dodecanoyl-CoA (n-C12:0CoA) + NAD+ => Trans-Dodec-2-enoyl-CoA + H+ + NADH  (cytosol)

3. Glycine oxidoreductase (NADH) (GOR1)
   Glyoxylate + 2 H+ + NADH + Ammonia => Glycine + H2O + NAD+  (cytosol)

4. Biomass reaction (Growth)
   0.000223 10-Formyltetrahydrofolate + 0.513689 L-Alanine + 0.000223 S-Adenosyl-L-methionine + 0.295792 L-Arginine + 0.241055 L-Asparagine + 0.241055 L-Aspartate + 54.1248 ATP + 0.005205 Calcium + 0.005205 Chloride + 0.000576 CoA + 0.0001 Co2+ + 0.133508 CTP + 0.000709 Copper + 0.09158 L-Cysteine + 0.026166 DATP + 0.027017 DCTP + 0.027017 DGTP + 0.026166 DTTP + 0.000223 FAD + 0.006715 Fe2+ + 0.007808 Iron (Fe3+) + 0.26316 L-Glutamine + 0.26316 L-Glutamate + 0.612638 Glycine + 0.215096 GTP + 48.6015 H2O + 0.094738 L-Histidine + 0.290529 L-Isoleucine + 0.195193 Potassium + 0.450531 L-Leucine + 0.343161 L-Lysine + 0.153686 L-Methionine + 0.008675 Magnesium + 0.000223 5,10-Methylenetetrahydrofolate + 0.000691 Manganese + 0.0001 Menaquinol 8 + 0.001831 NAD+ + 0.000447 NADP+ + 0.185265 L-Phenylalanine + 0.221055 L-Proline + 0.000223 Pyridoxal 5'-phosphate + 0.000223 Riboflavin C17H20N4O6 + 0.215792 L-Serine + 0.004338 Sulfate + 0.000223 5,6,7,8-Tetrahydrofolate + 0.000223 Thiamine diphosphate + 0.253687 L-Threonine + 0.056843 L-Tryptophan + 0.137896 L-Tyrosine + 0.1 Undecaprenyl-diphospho-N-acetylmuramoyl-(N-acetylglucosamine)-L-ala-D-glu-meso-2,6-diaminopimeloyl-D-ala-D-ala + 0.144104 UTP + 0.423162 L-Valine + 0.000341 Zinc => 53.95 ADP + 53.95 H+ + 53.9457 Phosphate + 0.773903 Diphosphate  (cytosol)

5. Trehalose-6-phosphate glycosidase (T6PGD)
   Phosphate + Alpha,alpha'-Trehalose 6-phosphate => Beta D Glucose 1 phosphate + D-Glucose 6-phosphate  (cytosol)

6. L-threonine deaminase (THRD_L_1)
   L-Threonine => 2-Oxobutanoate + H+ + Ammonia  (cytosol)
   Genes: bin3_fa_28

7. Urease (UREA_1)
   H2O + Urea => CO2 + 2 Ammonia  (cytosol)
   Genes: bin3_fa_19

8. N  2 methyl 3 5 dinitrophenyl  4 methyl 3 5 dinitroaniline exchange (EX_2m35mdntha_e)
   N 2 methyl 3 5 dinitrophenyl 4 methyl 3 5 dinitroaniline <=>  (extracellular space)

9. 2-Oxobutanoate exchange (EX_2obut_e)
   2-Oxobutanoate <=>  (extracellular space)

10. N N bis 3 5 dinitrotolyl  amine exchange (EX_35dnta_e)
   N N bis 3 5 dinitrotolyl amine <=>  (extracellular space)

11. Exchange of 5-oxoprolinate (EX_5oxpro_e)
   5-Oxoproline <=>  (extracellular space)

12. L-alanine-D-glutamate-meso-2,6-diaminoheptanedioate-D-alanine exchange (EX_LalaDgluMdapDala_e)
   L-alanine-D-glutamate-meso-2,6-diaminoheptanedioate-D-alanine <=>  (extracellular space)

13. R  3 Hydroxy 4Z decenic acid exchange (EX_R3hdec4e_e)
   3 Hydroxy 4Z decenic acid <=>  (extracellular space)

14. R  3 Hydroxydodecanoic acid exchange (EX_R_3hdda_e)
   3 Hydroxydodecanoic acid <=>  (extracellular space)

15. Acetate exchange (EX_ac_e)
   Acetate <=>  (extracellular space)

16. Acetoacetate exchange (EX_acac_e)
   Acetoacetate <=>  (extracellular space)

17. N-Acetylneuraminate exchange (EX_acnam_e)
   N-Acetylneuraminate <=>  (extracellular space)

18. 2-Oxoglutarate exchange (EX_akg_e)
   2-Oxoglutarate <=>  (extracellular space)

19. D-Alanyl-D-alanine exchange (EX_alaala_e)
   D-Alanyl-D-alanine <=>  (extracellular space)

20. AMP exchange (EX_amp_e)
   AMP <=>  (extracellular space)

21. L-Arginine exchange (EX_arg__L_e)
   L-Arginine <=>  (extracellular space)

22. L Arginine phosphate exchange (EX_argp_e)
   L Arginine phosphate <=>  (extracellular space)

23. L-Asparagine exchange (EX_asn__L_e)
   L-Asparagine <=>  (extracellular space)

24. L-Aspartate exchange (EX_asp__L_e)
   L-Aspartate <=>  (extracellular space)

25. Benzoate exchange (EX_bz_e)
   Benzoate <=>  (extracellular space)

26. Calcium exchange (EX_ca2_e), EC 3.6.3.8
   Calcium <=>  (extracellular space)

27. Chloride exchange (EX_cl_e)
   Chloride <=>  (extracellular space)

28. CMP exchange (EX_cmp_e)
   CMP <=>  (extracellular space)

29. CO2 exchange (EX_co2_e)
   CO2 <=>  (extracellular space)

30. EX coa LPAREN e RPAREN (EX_coa_e)
   CoA <=>  (extracellular space)

31. Co2+ exchange (EX_cobalt2_e)
   Co2+ <=>  (extracellular space)

32. Creatine exchange (EX_creat_e)
   Creatine cytosol <=>  (extracellular space)

33. Cu2+ exchange (EX_cu2_e)
   Copper <=>  (extracellular space)

34. L-Cysteine exchange (EX_cys__L_e)
   L-Cysteine <=>  (extracellular space)

35. Exchange of glycerone phosphate(2-) (EX_dhap_e)
   Dihydroxyacetone phosphate <=>  (extracellular space)

36. DTMP exchange (EX_dtmp_e)
   DTMP <=>  (extracellular space)

37. Ethanolamine exchange (EX_etha_e)
   Ethanolamine <=>  (extracellular space)

38. Formaldehyde exchange (EX_fald_e)
   Formaldehyde <=>  (extracellular space)

39. Fe2+ exchange (EX_fe2_e)
   Fe2+ <=>  (extracellular space)

40. Fe3+ exchange (EX_fe3_e)
   Iron (Fe3+) <=>  (extracellular space)

41. Ferrypyoverdine  P putida KT2440 specific  exchange (EX_fe3pyovd_kt_e)
   Ferrypyoverdine P putida KT2440 specific <=>  (extracellular space)

42. FMN exchange (EX_fmn_e)
   FMN C17H19N4O9P <=>  (extracellular space)

43. EX fol LPAREN e RPAREN (EX_fol_e)
   Folate <=>  (extracellular space)

44. Formate exchange (EX_for_e)
   Formate <=>  (extracellular space)

45. L-Fucose exchange (EX_fuc__L_e)
   L-Fucose <=>  (extracellular space)

46. Fumarate exchange (EX_fum_e)
   Fumarate <=>  (extracellular space)

47. Glycerophosphoglycerol exchange (EX_g3pg_e)
   Glycerophosphoglycerol <=>  (extracellular space)

48. D-Galactarate exchange (EX_galct__D_e)
   D-Galactarate <=>  (extracellular space)

49. D Galactarate exchange (EX_galctr__D_e)
   D Galactarate <=>  (extracellular space)

50. Glycolaldehyde exchange (EX_gcald_e)
   Glycolaldehyde <=>  (extracellular space)

51. D-Glucose exchange (EX_glc__D_e)
   D-Glucose <=>  (extracellular space)

52. D-Gluconate exchange (EX_glcn_e)
   D-Gluconate <=>  (extracellular space)

53. D-Glucarate exchange (EX_glcr_e)
   D-Glucarate <=>  (extracellular space)

54. L-Glutamine exchange (EX_gln__L_e)
   L-Glutamine <=>  (extracellular space)

55. GMP exchange (EX_gmp_e)
   GMP <=>  (extracellular space)

56. H2O exchange (EX_h2o_e)
   H2O <=>  (extracellular space)

57. H+ exchange (EX_h_e)
   H+ <=>  (extracellular space)

58. L-Histidine exchange (EX_his__L_e)
   L-Histidine <=>  (extracellular space)

59. Indole 3 acetaldehyde exchange (EX_id3acald_e)
   Indole 3 acetaldehyde <=>  (extracellular space)

60. L-Isoleucine exchange (EX_ile__L_e)
   L-Isoleucine <=>  (extracellular space)

61. EX ind3ac LPAREN e RPAREN (EX_ind3ac_e)
   Indole 3 acetate <=>  (extracellular space)

62. Indole exchange (EX_indole_e)
   Indole <=>  (extracellular space)

63. Myo-Inositol exchange (EX_inost_e)
   Myo-Inositol <=>  (extracellular space)

64. EX_isobuta_e
   Isobutyric acid <=>  (extracellular space)

65. K+ exchange (EX_k_e)
   Potassium <=>  (extracellular space)

66. L-Leucine exchange (EX_leu__L_e)
   L-Leucine <=>  (extracellular space)

67. L-Lysine exchange (EX_lys__L_e)
   L-Lysine <=>  (extracellular space)

68. EX m xyl LPAREN e RPAREN (EX_m_xyl_e)
   M-Xylene <=>  (extracellular space)

69. L-Malate exchange (EX_mal__L_e)
   L-Malate <=>  (extracellular space)

70. Maltose exchange (EX_malt_e)
   Maltose <=>  (extracellular space)

71. L-Methionine exchange (EX_met__L_e)
   L-Methionine <=>  (extracellular space)

72. Mg exchange (EX_mg2_e)
   Magnesium <=>  (extracellular space)

73. Myo-Inositol hexakisphosphate exchange (EX_minohp_e)
   Myo-Inositol hexakisphosphate <=>  (extracellular space)

74. Mn2+ exchange (EX_mn2_e)
   Manganese <=>  (extracellular space)

75. NMN exchange (EX_nmn_e)
   NMN <=>  (extracellular space)

76. Nitrite exchange (EX_no2_e)
   Nitrite <=>  (extracellular space)

77. Nitrate exchange (EX_no3_e)
   Nitrate <=>  (extracellular space)

78. O2 exchange (EX_o2_e)
   O2 <=>  (extracellular space)

79. EX p xyl LPAREN e RPAREN (EX_p_xyl_e)
   P-methyltoluene <=>  (extracellular space)

80. L-Phenylalanine exchange (EX_phe__L_e)
   L-Phenylalanine <=>  (extracellular space)

81. Propanoyl phosphate exchange (EX_ppap_e)
   Propanoyl phosphate <=>  (extracellular space)

82. L-Proline exchange (EX_pro__L_e)
   L-Proline <=>  (extracellular space)

83. Pyoverdine  P putida specific  exchange (EX_pyovd_kt_e)
   Pyoverdine P putida specific <=>  (extracellular space)

84. L-Serine exchange (EX_ser__L_e)
   L-Serine <=>  (extracellular space)

85. Shikimate exchange (EX_skm_e)
   Shikimate <=>  (extracellular space)

86. Sulfate exchange (EX_so4_e)
   Sulfate <=>  (extracellular space)

87. Succinate exchange (EX_succ_e)
   Succinate <=>  (extracellular space)

88. Thiamin exchange (EX_thm_e)
   Thiamin <=>  (extracellular space)

89. L-Threonine exchange (EX_thr__L_e)
   L-Threonine <=>  (extracellular space)

90. 2 4 6 Trinitrotoluene exchange (EX_tnt_e)
   2 4 6 Trinitrotoluene <=>  (extracellular space)

91. EX tol LPAREN e RPAREN (EX_tol_e)
   Toluene <=>  (extracellular space)

92. Alpha,alpha'-Trehalose 6-phosphate exchange (EX_tre6p_e)
   Alpha,alpha'-Trehalose 6-phosphate <=>  (extracellular space)

93. L-Tyrosine exchange (EX_tyr__L_e)
   L-Tyrosine <=>  (extracellular space)

94. EX_uaccg_e
   UDP-N-acetyl-3-O-(1-carboxyvinyl)-D-glucosamine <=>  (extracellular space)

95. Undecaprenyl phosphate exchange (EX_udcpp_e)
   Undecaprenyl phosphate <=>  (extracellular space)

96. UMP exchange (EX_ump_e)
   UMP <=>  (extracellular space)

97. Uracil exchange (EX_ura_e)
   Uracil <=>  (extracellular space)

98. L-Valine exchange (EX_val__L_e)
   L-Valine <=>  (extracellular space)

99. EX vanln LPAREN e RPAREN (EX_vanln_e)
   Vanillin <=>  (extracellular space)

100. Zinc exchange (EX_zn2_e)
   Zinc <=>  (extracellular space)

Genes: bin3_fa_28, bin3_fa_19